One subsystem of JX_bin_33_pep (JianfengLiu1/Biohydrogen_GEMs_iMeta), a genome-scale metabolic model of an organism or community that the file does not name: 4 reactions and 1 gene.
The model file names no subsystems; reactions are grouped by the subsystem or pathway that their identifiers have in BiGG, VMH, KEGG or MetaCyc, so a group may be only a fragment of its pathway.

- H2O + S-Ribosyl-L-homocysteine => L-Homocysteine + D-Ribose in the cytosol. 5 deoxyribos 5 ylhomocysteinase (EC 4.4.1.21), no gene assigned.
- L-Cysteine + H2O => Hydrogen sulfide + H+ + Ammonium + Pyruvate in the cytosol. Tryptophanase  L cysteine (EC 4.4.1.1, 4.4.1.28, 4.4.1.8), no gene assigned.
- L methionine R oxide + Reduced thioredoxin => H2O + L-Methionine + Oxidized thioredoxin in the cytosol. L methionine R oxide reductase  trdrd, encoded by JX_bin_33_GM000409.
- Hydrogen peroxide + L-Methionine => H2O + L methionine R oxide in the cytosol. L methionine R oxide  H2O2, encoded by JX_bin_33_GM000409.

Subsystem: Amino acids and related molecules